EMBL GEMs Staphylococcus equorum KS1039: genome-scale metabolic model of Staphylococcus equorum KS1039
Built automatically with CarveMe from the RefSeq genome (Machado et al. 2018, PMID 30192979).

The model has 1186 reactions, 871 metabolites and 734 genes. Metabolites by compartment: cytosol 634, extracellular space 148, periplasm 89.
The model file names no subsystems; reactions are grouped by the subsystem or pathway that their identifiers have in BiGG, VMH, KEGG or MetaCyc, so a group may be only a fragment of its pathway.

Subsystems (reactions, genes):
- Exchange and demand reactions: 150, 0
- Cofactor and Prosthetic Group Biosynthesis: 93, 83
- Nucleotide Salvage Pathway: 85, 38
- Transport: 85, 106
- Alternate Carbon Metabolism: 69, 62
- Transport, Inner Membrane: 64, 28
- Glycerophospholipid metabolism: 58, 11
- Transport, extracellular: 50, 55
- Cell Envelope Biosynthesis: 48, 29
- Transport, Outer Membrane Porin: 36, 1
- Membrane Lipid Metabolism: 36, 16
- Arginine and proline metabolism: 21, 21
- Purine and Pyrimidine Biosynthesis: 21, 22
- Methionine Metabolism: 21, 14
- Glycolysis / Gluconeogenesis: 20, 31
- Tyrosine, Tryptophan, and Phenylalanine Metabolism: 18, 21
- Valine, leucine, and isoleucine metabolism: 14, 9
- Histidine metabolism: 14, 15
- Cysteine Metabolism: 13, 16
- Threonine and Lysine Metabolism: 13, 16
- Inorganic Ion Transport and Metabolism: 11, 4
- Citric Acid Cycle: 10, 14
- Oxidative Phosphorylation: 10, 22
- Pyruvate metabolism: 9, 8
- Glycine and Serine Metabolism: 9, 9
- Pentose phosphate pathway: 9, 9
- Reactions with no subsystem: 8, 6
- Transport, Outer Membrane: 6, 1
- Butanoate metabolism: 6, 5
- Folate Metabolism: 6, 6
- Sterol Biosynthesis: 6, 3
- Fatty Acid Metabolism: 6, 0
- Amino acids and related molecules: 5, 3
- Anaplerotic Reactions: 5, 6
- 4 hydroxyphenylacetate catabolism: 4, 1
- Aromatic Compounds Degradation, Toluene Pathway: 4, 2
- TCA cycle: 4, 7
- Alanine and Aspartate Metabolism: 4, 5
- Sulfur metabolism: 4, 2
- Coenzymes and prosthetic groups: 4, 3
- Central Metabolism: 4, 4
- NAD Metabolism: 4, 1
- Nitrogen metabolism: 4, 3
- Fatty Acid Degradation: 3, 3
- Amino Acid Metabolism: 3, 3
- Glycerolipid metabolism: 3, 4
- Methylglyoxal Metabolism: 3, 4
- Carbohydrates and related molecules: 3, 2
- Starch and sucrose metabolism: 3, 3
- Other Amino Acid Metabolism: 3, 2
- Purine metabolism: 3, 3
- Pyrimidine metabolism: 3, 3
- Fatty acid activation: 3, 2
- Galactose metabolism: 3, 2
- Glutamate metabolism: 3, 5
- Glyoxylate Metabolism: 3, 5
- Fatty acid synthesis: 3, 2
- Valine, leucine and isoleucine degradation: 3, 3
- Tyrosine metabolism: 2, 1
- Nucleotides and nucleic acids: 2, 2
- Nucleotides: 2, 2
- Glycine, serine and threonine metabolism: 2, 3
- Lipid & Cell Wall Metabolism: 2, 1
- Nucleotide Metabolism: 2, 2
- Secondary transporters: 2, 2
- Riboflavin metabolism: 2, 2
- Polyprenyl Metabolism: 2, 1
- Phosphate and sulfur: 2, 3
- Glucan Metabolism: 2, 1
- Glyoxylate and dicarboxylate metabolism: 2, 2
- Vitamins and Cofactor Biosynthesis: 2, 0
- Biomass and maintenance functions: 2, 3
- Pentose and glucuronate interconversions: 2, 2
- Xylan Metabolism: 2, 1
- Aromatic Compounds Degradation, B Ketoadipate pathway: 1, 0
- Benzoate degradation: 1, 1
- Urea cycle and metabolism of amino groups: 1, 1
- Carbohydrate Metabolism: 1, 1
- Pyruvate Met: 1, 1
- Stickland Reaction: 1, 1
- Redox Metabolism: 1, 1
- Urea cycle/amino group metabolism: 1, 1
- Alternate Carbon and Nitrogen source, Amines and Polyamines Metabolism: 1, 1
- Cellulose Metabolism: 1, 0
- Membrane bioenergetics: 1, 1
- Respiratory chain: 1, 0
- Putative Transporters: 1, 0
- One carbon pool by folate: 1, 2
- Calvin cycle/Pentose phosphate pathway: 1, 0
- Glutathione metabolism: 1, 1
- Lipids: 1, 2
- Fatty acid elongation: 1, 2
- Murein Recycling: 1, 1
- Laminarine Metabolism: 1, 1
- ATP-driven transport: 1, 2
- 1 2 Propanediol Catabolism: 1, 0
- Wood Ljungadhl Pathway: 1, 0
- Nicotinate and nicotinamide metabolism: 1, 1
- Channel-type facilitator: 1, 1
- Nitrite metabolism: 1, 1
- Photorespiration/Glyoxylate Degredation: 1, 0
- Respiration: 1, 1
- Raffinose Metabolism: 1, 1
- Fructose and mannose metabolism: 1, 2
- Alanine, aspartate and glutamate metabolism: 1, 0
- SUCC transport: 1, 1
- SUC transport: 1, 0
- Cofactor and Prosthetic Group Metabolism: 1, 4
- Thiamine metabolism: 1, 1
- Tryptophan metabolism: 1, 1
- Aminosugar metabolism: 1, 1
- UREA CYCLE: 1, 7

Biomass reaction Biomass reaction: 0.000215957 10-Formyltetrahydrofolate + 0.497466 L-Alanine + 0.000215957 S-Adenosyl-L-methionine + 0.286451 L-Arginine + 0.233442 L-Asparagine + 0.233442 L-Aspartate + 52.4155 ATP + 0.00504062 Calcium + 0.00504062 Chloride + 0.000557809 Coenzyme A + 9.68419e-05 Co2+ + 0.129292 CTP + 0.000686609 Cu2+ + 0.0886878 L-Cysteine + 0.0253397 DATP + 0.0261638 DCTP + 0.0261638 DGTP + 0.0253397 DTTP + 0.000215957 Flavin adenine dinucleotide oxidized + 0.00650293 Fe2+ + 0.00756142 Fe3+ + 0.254849 L-Glutamine + 0.254849 L-Glutamate + 0.59329 Glycine + 0.208303 GTP + 47.0666 H2O + 0.0917461 L-Histidine + 0.281354 L-Isoleucine + 0.189029 Potassium + 0.436303 L-Leucine + 0.332324 L-Lysine + 0.148832 L-Methionine + 0.00840103 Magnesium + 0.000215957 5,10-Methylenetetrahydrofolate + 0.000669178 Mn2+ + 9.68419e-05 Menaquinol 8 + 0.00177318 Nicotinamide adenine dinucleotide + 0.000432883 Nicotinamide adenine dinucleotide phosphate + 0.179414 L-Phenylalanine + 0.214074 L-Proline + 0.000215957 Pyridoxal 5'-phosphate + 0.000215957 Riboflavin + 0.208977 L-Serine + 0.004201 Sulfate + 0.000215957 5,6,7,8-Tetrahydrofolate + 0.000215957 Thiamine diphosphate + 0.245675 L-Threonine + 0.0550478 L-Tryptophan + 0.133541 L-Tyrosine + 0.0968419 Undecaprenyl-diphospho-N-acetylmuramoyl-(N-acetylglucosamine)-L-ala-D-glu-meso-2,6-diaminopimeloyl-D-ala-D-ala + 0.139553 UTP + 0.409798 L-Valine + 0.000330231 Zinc => 52.2462 ADP + 52.2462 H+ + 52.242 Phosphate + 0.749462 Diphosphate